AGORA2 Veillonella sp ACP1: genome-scale metabolic model of Veillonella sp ACP1 (version 2.01)
AGORA2 reconstructs the metabolism of human-associated microbes: drafts from KBase/ModelSEED refined with the DEMETER pipeline (Heinken et al. 2023, PMID 36658342).

The model has 1120 reactions, 1056 metabolites and 469 genes. Metabolites by compartment: cytosol 802, extracellular space 127, periplasm 127.

Subsystems (reactions, genes):
- Transport, periplasmatic: 262, 0
- Exchange/demand reaction: 135, 101
- Glycerophospholipid metabolism: 94, 10
- Fatty acid synthesis: 88, 4
- Nucleotide interconversion: 39, 19
- Lipopolysaccharide biosynthesis: 30, 16
- Cell wall biosynthesis: 28, 16
- Vitamin B12 metabolism: 25, 16
- Valine, leucine, and isoleucine metabolism: 21, 12
- Folate metabolism: 21, 14
- Glycolysis/gluconeogenesis: 20, 18
- Methionine and cysteine metabolism: 20, 14
- Peptide metabolism: 18, 3
- Ubiquinone and other terpenoid-quinone biosynthesis: 18, 6
- Arginine and proline metabolism: 17, 15
- Citric acid cycle: 17, 12
- Pyruvate metabolism: 15, 15
- Terpenoid backbone biosynthesis: 14, 8
- Pentose phosphate pathway: 14, 13
- Purine synthesis: 11, 9
- Vitamin B2 metabolism: 11, 7
- Histidine metabolism: 11, 11
- Glycine, serine, alanine, and threonine metabolism: 10, 10
- Reactions with no subsystem: 10, 2
- Phenylalanine metabolism: 10, 10
- Tryptophan metabolism: 9, 7
- Fatty acid oxidation: 9, 5
- CoA synthesis: 9, 7
- Aminosugar metabolism: 9, 10
- Pyrimidine synthesis: 9, 15
- Heme synthesis: 9, 8
- Alanine and aspartate metabolism: 7, 8
- Pyrimidine catabolism: 7, 5
- NAD metabolism: 7, 8
- Vitamin B6 metabolism: 6, 3
- Propanoate metabolism: 6, 7
- Lysine metabolism: 5, 4
- Urea cycle: 5, 4
- Glutamate metabolism: 5, 6
- Biotin metabolism: 5, 5
- Thiamine metabolism: 5, 3
- Nucleotide salvage pathway: 4, 4
- Drug metabolism: 4, 3
- Cholesterol metabolism: 4, 3
- Glyoxylate and dicarboxylate metabolism: 4, 8
- Purine catabolism: 3, 5
- Tetrahydrobiopterin metabolism: 3, 3
- Galactose metabolism: 3, 4
- Tyrosine metabolism: 3, 5
- Pentose and glucuronate interconversions: 2, 2
- Glutathione metabolism: 2, 3
- Nucleotide sugar metabolism: 2, 1
- tRNA Charging: 2, 2
- ROS detoxification: 2, 3
- Beta-alanine metabolism: 1, 1
- Aminobenzoate degradation: 1, 1
- Transport, extracellular: 1, 0
- Benzoate degradation: 1, 2
- Fructose and mannose metabolism: 1, 1
- Miscellaneous: 1, 2
- Biosynthesis of siderophore group nonribosomal peptides: 1, 1
- Unassigned: 1, 2
- Oxidative phosphorylation: 1, 1
- Selenoamino acid metabolism: 1, 1
- Sulfur metabolism: 1, 0